946235.3 (emmamglass/ProbioticsAndWomensHealth): Aminobenzoate degradation
Organism: Oceanobacillus massiliensis str. N'diop
4 reactions and 9 genes.
The model file names no subsystems; reactions are grouped by the subsystem or pathway that their identifiers have in BiGG, VMH, KEGG or MetaCyc, so a group may be only a fragment of its pathway.
The model names genes by KEGG entries, such as ocn:CUC15_13400. These are probably homologs, not this organism's own genes.

1. 4-Nitrophenylphosphatase (rxn27618_c), EC 3.1.3.1, 3.1.3.2, 3.1.3.41
   4-Nitrophenyl phosphate + H2O <=> PNP + Phosphate  (cytosol)
   Genes: ocn:CUC15_13400

2. Acylamide aminohydrolase (rxn03869_c), EC 3.5.1.4
   Benzamide + H2O => NH3 + Benzoate  (cytosol)
   Genes: meku:HUW50_12995 or lagg:B0E33_10030 or ocn:CUC15_03800 or ocn:CUC15_06520 or mmet:MCMEM_1022

3. vanillin:NAD oxidoreductase (rxn03969_c), EC 1.2.1.67
   Vanillin + H2O + NAD <=> Vanillate + NADH + 2 H+  (cytosol)
   Genes: pstg:E8M01_18255 or phr:C6569_00880

4. rxn07541 (rxn07541_c), EC 1.7.1.-
   o-Nitrobenzoate + 2 NADPH + 2 H+ <=> o-Hydroxylaminobenzoate + H2O + 2 NADP  (cytosol)
   Genes: ag:BAF56676